AGORA2 Acinetobacter baumannii TYTH 1: Nucleotide salvage pathway
Organism: Acinetobacter baumannii TYTH 1
3 reactions and 2 genes.

1. Guanine Phosphoribosyltransferase (GUAPRT), EC 2.4.2.22, 2.4.2.7, 2.4.2.8
   Guanine + 5-Phospho-alpha-D-ribose 1-diphosphate -> GMP + Diphosphate  (cytosol)
   Genes: M3Q_RS01145
   Rhea 25427; KEGG R01229; MetaNetX MNXR100409

2. Hypoxanthine Phosphoribosyltransferase (Hypoxanthine) (HXPRT), EC 2.4.2.8
   Hypoxanthine + 5-Phospho-alpha-D-ribose 1-diphosphate -> IMP + Diphosphate  (cytosol)
   Genes: M3Q_RS01145
   Rhea 17976; KEGG R01132; MetaNetX MNXR100752

3. uracil phosphoribosyltransferase (UPPRT), EC 2.4.2.9
   5-Phospho-alpha-D-ribose 1-diphosphate + uracil -> Diphosphate + UMP  (cytosol)
   Genes: unknown gene and M3Q_RS04955
   KEGG R00966; MetaNetX MNXR105142

Genes: M3Q_RS01145, M3Q_RS04955